One subsystem of AGORA2 Gracilibacter sp BRH c7a, a genome-scale metabolic model of Gracilibacter sp BRH c7a, version 2.01: 170 reactions and 17 genes (part 2 of 2).
Reactions are grouped by the subsystem they have in other AGORA2 strains.

87. anteisoheptadecanoyl-phosphatidic acid phosphatase, EC 3.1.3.4
   Water + 1,2-dianteisoheptadecanoyl-sn-glycerol 3-phosphate (14-methyl-hexadecanoyl, anteiso-C17) → 1,2-Dianteisoheptadecanoyl-sn-glycerol + hydrogenphosphate  (cytoplasm)

88. anteisoheptadecanoyl-UDP-glucosyltransferase (monoglucosyl)
   1,2-Dianteisoheptadecanoyl-sn-glycerol + UDPglucose ⇌ proton + Monoglucosyl-1,2 dianteisoheptadecanoylglycerol + UDP  (cytoplasm)
   Genes: Gracilibacter_sp_BRH_c7a.RAST.CDS.2185

89. anteisoheptadecanoyl-UDP-glucosyltransferase (diglucosyl)
   Monoglucosyl-1,2 dianteisoheptadecanoylglycerol + UDPglucose ⇌ Diglucosyl-1,2 dianteisoheptadecanoylglycerol + proton + UDP  (cytoplasm)
   Genes: Gracilibacter_sp_BRH_c7a.RAST.CDS.2185

90. anteisoheptadecanoyl-Diacylglycerol kinase, EC 2.7.1.107
   1,2-Dianteisoheptadecanoyl-sn-glycerol + ATP → ADP + proton + 1,2-dianteisoheptadecanoyl-sn-glycerol 3-phosphate (14-methyl-hexadecanoyl, anteiso-C17)  (cytoplasm)
   Genes: Gracilibacter_sp_BRH_c7a.RAST.CDS.1568

91. isotetradecanoyl-glycerol-3-phosphate O-acyltransferase, EC 2.3.1.15
   Glycerol 3-phosphate + proton + fa1coa,Iso-C14:0 CoA Isotetradecanoyl-CoA → 1-isotetradecanoyl-sn-glycerol 3-phosphate (12-methyl-tridecanoyl, iso-C14) + Coenzyme A  (cytoplasm)
   Genes: Gracilibacter_sp_BRH_c7a.RAST.CDS.634 and (Gracilibacter_sp_BRH_c7a.RAST.CDS.389 or Gracilibacter_sp_BRH_c7a.RAST.CDS.1401)

92. isotetradecanoyl-1-acylglycerol-3-phosphate O-acyltransferase, EC 2.3.1.51
   1-isotetradecanoyl-sn-glycerol 3-phosphate (12-methyl-tridecanoyl, iso-C14) + fa1coa,Iso-C14:0 CoA Isotetradecanoyl-CoA → Coenzyme A + proton + 1,2-diisotetradecanoyl-sn-glycerol 3-phosphate (12-methyl-tridecanoyl, iso-C14)  (cytoplasm)
   Genes: Gracilibacter_sp_BRH_c7a.RAST.CDS.1625 or Gracilibacter_sp_BRH_c7a.RAST.CDS.2284

93. isotetradecanoyl-phosphatidate cytidylyltransferase, EC 2.7.7.41
   CTP + proton + 1,2-diisotetradecanoyl-sn-glycerol 3-phosphate (12-methyl-tridecanoyl, iso-C14) → CDP-1,2-diisotetradecanoylglycerol (12-methyl-tridecanoyl, iso-C14) + Diphosphate  (cytoplasm)
   Genes: Gracilibacter_sp_BRH_c7a.RAST.CDS.454

94. isotetradecanoyl-CDPdiacylglycerolsn-glycerol-3-phosphate 3-phosphatidyltransferase, EC 2.7.8.5
   CDP-1,2-diisotetradecanoylglycerol (12-methyl-tridecanoyl, iso-C14) + Glycerol 3-phosphate → CMP + proton + Phosphatidylglycerophosphate (12-methyltridecanoyl, iso-C14)  (cytoplasm)
   Genes: Gracilibacter_sp_BRH_c7a.RAST.CDS.266

95. isotetradecanoyl-CDPdiacylglycerol-serine O-phosphatidyltransferase, EC 2.7.8.8
   CDP-1,2-diisotetradecanoylglycerol (12-methyl-tridecanoyl, iso-C14) + L-serine → CMP + proton + Phosphatidylserine (12-methyl-tridecanoyl, iso-C14)  (cytoplasm)
   Genes: Gracilibacter_sp_BRH_c7a.RAST.CDS.131

96. isotetradecanoyl-phosphatidylserine decarboxylase, EC 4.1.1.65
   proton + Phosphatidylserine (12-methyl-tridecanoyl, iso-C14) → Carbon dioxide + Phosphatidylethanolamine (12-methyl-tridecanoyl, iso-C14)  (cytoplasm)
   Genes: Gracilibacter_sp_BRH_c7a.RAST.CDS.1617

97. isopentadecanoyl-glycerol-3-phosphate O-acyltransferase, EC 2.3.1.15
   Glycerol 3-phosphate + proton + fa3coa,Iso-C15:0 CoA Isopentadecanoyl-CoA → 1-isopentadecanoyl-sn-glycerol 3-phosphate (13-methyl-tetradecanoyl, iso-C15) + Coenzyme A  (cytoplasm)
   Genes: Gracilibacter_sp_BRH_c7a.RAST.CDS.634 and (Gracilibacter_sp_BRH_c7a.RAST.CDS.1401 or Gracilibacter_sp_BRH_c7a.RAST.CDS.389)

98. isopentadecanoyl-1-acylglycerol-3-phosphate O-acyltransferase, EC 2.3.1.51
   1-isopentadecanoyl-sn-glycerol 3-phosphate (13-methyl-tetradecanoyl, iso-C15) + fa3coa,Iso-C15:0 CoA Isopentadecanoyl-CoA → Coenzyme A + proton + 1,2-diisopentadecanoyl-sn-glycerol 3-phosphate (13-methyl-tetradecanoyl, iso-C15)  (cytoplasm)
   Genes: Gracilibacter_sp_BRH_c7a.RAST.CDS.1625 or Gracilibacter_sp_BRH_c7a.RAST.CDS.2284

99. isopentadecanoyl-phosphatidate cytidylyltransferase, EC 2.7.7.41
   CTP + proton + 1,2-diisopentadecanoyl-sn-glycerol 3-phosphate (13-methyl-tetradecanoyl, iso-C15) → CDP-1,2-diisopentadecanoylglycerol (13-methyl-tetradecanoyl, iso-C15) + Diphosphate  (cytoplasm)
   Genes: Gracilibacter_sp_BRH_c7a.RAST.CDS.454

100. isopentadecanoyl-CDPdiacylglycerolsn-glycerol-3-phosphate 3-phosphatidyltransferase, EC 2.7.8.5
   CDP-1,2-diisopentadecanoylglycerol (13-methyl-tetradecanoyl, iso-C15) + Glycerol 3-phosphate → CMP + proton + Phosphatidylglycerophosphate (13-methyltetradecanoyl, iso-C15)  (cytoplasm)
   Genes: Gracilibacter_sp_BRH_c7a.RAST.CDS.266

101. isopentadecanoyl-CDPdiacylglycerol-serine O-phosphatidyltransferase, EC 2.7.8.8
   CDP-1,2-diisopentadecanoylglycerol (13-methyl-tetradecanoyl, iso-C15) + L-serine → CMP + proton + Phosphatidylserine (13-methyl-tetradecanoyl, iso-C15)  (cytoplasm)
   Genes: Gracilibacter_sp_BRH_c7a.RAST.CDS.131

102. isopentadecanoyl-phosphatidylserine decarboxylase, EC 4.1.1.65
   proton + Phosphatidylserine (13-methyl-tetradecanoyl, iso-C15) → Carbon dioxide + Phosphatidylethanolamine (13-methyl-tetradecanoyl, iso-C15)  (cytoplasm)
   Genes: Gracilibacter_sp_BRH_c7a.RAST.CDS.1617

103. isohexadecanoyl-glycerol-3-phosphate O-acyltransferase, EC 2.3.1.15
   Glycerol 3-phosphate + proton + fa6coa,Iso-C16:0 CoA Isohexadecanoyl-CoA → 1-isohexadecanoyl-sn-glycerol 3-phosphate (14-methyl-pentadecanoyl, iso-C16) + Coenzyme A  (cytoplasm)
   Genes: (Gracilibacter_sp_BRH_c7a.RAST.CDS.389 or Gracilibacter_sp_BRH_c7a.RAST.CDS.1401) and Gracilibacter_sp_BRH_c7a.RAST.CDS.634

104. isohexadecanoyl-1-acylglycerol-3-phosphate O-acyltransferase, EC 2.3.1.51
   1-isohexadecanoyl-sn-glycerol 3-phosphate (14-methyl-pentadecanoyl, iso-C16) + fa6coa,Iso-C16:0 CoA Isohexadecanoyl-CoA → Coenzyme A + proton + 1,2-diisohexadecanoyl-sn-glycerol 3-phosphate (14-methyl-pentadecanoyl, iso-C16)  (cytoplasm)
   Genes: Gracilibacter_sp_BRH_c7a.RAST.CDS.1625 or Gracilibacter_sp_BRH_c7a.RAST.CDS.2284

105. isohexadecanoyl-phosphatidate cytidylyltransferase, EC 2.7.7.41
   CTP + proton + 1,2-diisohexadecanoyl-sn-glycerol 3-phosphate (14-methyl-pentadecanoyl, iso-C16) → CDP-1,2-diisohexadecanoylglycerol (14-methyl-pentadecanoyl, iso-C16) + Diphosphate  (cytoplasm)
   Genes: Gracilibacter_sp_BRH_c7a.RAST.CDS.454

106. isohexadecanoyl-CDPdiacylglycerolsn-glycerol-3-phosphate 3-phosphatidyltransferase, EC 2.7.8.5
   CDP-1,2-diisohexadecanoylglycerol (14-methyl-pentadecanoyl, iso-C16) + Glycerol 3-phosphate → CMP + proton + Phosphatidylglycerophosphate (14-methylpentadecanoyl, iso-C16)  (cytoplasm)
   Genes: Gracilibacter_sp_BRH_c7a.RAST.CDS.266

107. isohexadecanoyl-CDPdiacylglycerol-serine O-phosphatidyltransferase, EC 2.7.8.8
   CDP-1,2-diisohexadecanoylglycerol (14-methyl-pentadecanoyl, iso-C16) + L-serine → CMP + proton + Phosphatidylserine (14-methyl-pentadecanoyl, iso-C16)  (cytoplasm)
   Genes: Gracilibacter_sp_BRH_c7a.RAST.CDS.131

108. isohexadecanoyl-phosphatidylserine decarboxylase, EC 4.1.1.65
   proton + Phosphatidylserine (14-methyl-pentadecanoyl, iso-C16) → Carbon dioxide + Phosphatidylethanolamine (14-methyl-pentadecanoyl, iso-C16)  (cytoplasm)
   Genes: Gracilibacter_sp_BRH_c7a.RAST.CDS.1617

109. isoheptadecanoyl-glycerol-3-phosphate O-acyltransferase, EC 2.3.1.15
   Glycerol 3-phosphate + fa11coa, Iso-C17:0 CoA Isoheptadecanoyl-CoA → 1-isoheptadecanoyl-sn-glycerol 3-phosphate (15-methyl-hexadecanoyl, iso-C17) + Coenzyme A  (cytoplasm)
   Genes: Gracilibacter_sp_BRH_c7a.RAST.CDS.634 and (Gracilibacter_sp_BRH_c7a.RAST.CDS.389 or Gracilibacter_sp_BRH_c7a.RAST.CDS.1401)

110. isoheptadecanoyl-1-acylglycerol-3-phosphate O-acyltransferase, EC 2.3.1.51
   1-isoheptadecanoyl-sn-glycerol 3-phosphate (15-methyl-hexadecanoyl, iso-C17) + fa11coa, Iso-C17:0 CoA Isoheptadecanoyl-CoA → Coenzyme A + 1,2-diisoheptadecanoyl-sn-glycerol 3-phosphate (15-methyl-hexadecanoyl, iso-C17)  (cytoplasm)
   Genes: Gracilibacter_sp_BRH_c7a.RAST.CDS.2284 or Gracilibacter_sp_BRH_c7a.RAST.CDS.1625

111. isoheptadecanoyl-phosphatidate cytidylyltransferase, EC 2.7.7.41
   CTP + proton + 1,2-diisoheptadecanoyl-sn-glycerol 3-phosphate (15-methyl-hexadecanoyl, iso-C17) → CDP-1,2-diisoheptadecanoylglycerol (15-methyl-hexadecanoyl, iso-C17) + Diphosphate  (cytoplasm)
   Genes: Gracilibacter_sp_BRH_c7a.RAST.CDS.454

112. isoheptadecanoyl-CDPdiacylglycerolsn-glycerol-3-phosphate 3-phosphatidyltransferase, EC 2.7.8.5
   CDP-1,2-diisoheptadecanoylglycerol (15-methyl-hexadecanoyl, iso-C17) + Glycerol 3-phosphate → CMP + proton + Phosphatidylglycerophosphate (15-methyl-hexadecanoyl, iso-C17)  (cytoplasm)
   Genes: Gracilibacter_sp_BRH_c7a.RAST.CDS.266

113. isoheptadecanoyl-Phosphatidylglycerophosphate phosphohydrolase, EC 3.1.3.27
   Water + Phosphatidylglycerophosphate (15-methyl-hexadecanoyl, iso-C17) → Phosphatidylglycerol (15-methyl-hexadecanoyl, iso-C17) + hydrogenphosphate  (cytoplasm)

114. isoheptadecanoyl-CDPdiacylglycerol-serine O-phosphatidyltransferase, EC 2.7.8.8
   CDP-1,2-diisoheptadecanoylglycerol (15-methyl-hexadecanoyl, iso-C17) + L-serine → CMP + proton + Phosphatidylserine (15-methyl-hexadecanoyl, iso-C17)  (cytoplasm)
   Genes: Gracilibacter_sp_BRH_c7a.RAST.CDS.131

115. isoheptadecanoyl-phosphatidylserine decarboxylase, EC 4.1.1.65
   proton + Phosphatidylserine (15-methyl-hexadecanoyl, iso-C17) → Carbon dioxide + Phosphatidylethanolamine (15-methyl-hexadecanoyl, iso-C17)  (cytoplasm)
   Genes: Gracilibacter_sp_BRH_c7a.RAST.CDS.1617

116. isoheptadecanoyl-phosphatidic acid phosphatase, EC 3.1.3.4
   Water + 1,2-diisoheptadecanoyl-sn-glycerol 3-phosphate (15-methyl-hexadecanoyl, iso-C17) → 1,2-Diisoheptadecanoyl-sn-glycerol + hydrogenphosphate  (cytoplasm)

117. isoheptadecanoyl-Diacylglycerol kinase, EC 2.7.1.107
   1,2-Diisoheptadecanoyl-sn-glycerol + ATP → ADP + proton + 1,2-diisoheptadecanoyl-sn-glycerol 3-phosphate (15-methyl-hexadecanoyl, iso-C17)  (cytoplasm)
   Genes: Gracilibacter_sp_BRH_c7a.RAST.CDS.1568

118. glycerol-3-phosphate cytidylyltransferase, EC 2.7.7.39
   CTP + Glycerol 3-phosphate + proton → CDPglycerol + Diphosphate  (cytoplasm)
   Genes: Gracilibacter_sp_BRH_c7a.RAST.CDS.4080

119. Glycerol-3-Phosphate Dehydrogenase (NAD), EC 1.1.1.94
   Glycerol 3-phosphate + Nicotinamide adenine dinucleotide ⇌ Dihydroxyacetone phosphate + proton + Nicotinamide adenine dinucleotide - reduced  (cytoplasm)
   Genes: Gracilibacter_sp_BRH_c7a.RAST.CDS.388

120. glycerol-3-phosphate dehydrogenase (NADP), EC 1.1.1.94
   Glycerol 3-phosphate + Nicotinamide adenine dinucleotide phosphate → Dihydroxyacetone phosphate + proton + Nicotinamide adenine dinucleotide phosphate - reduced  (cytoplasm)
   Genes: Gracilibacter_sp_BRH_c7a.RAST.CDS.388

121. Phosphatidylserine syntase (n-C18:0), EC 2.7.8.8
   CDP-1,2-dioctadecanoylglycerol + L-serine → CMP + proton + phosphatidylserine (dioctadecanoyl, n-C18:0)  (cytoplasm)
   Genes: Gracilibacter_sp_BRH_c7a.RAST.CDS.131

122. Phosphatidylserine decarboxylase (n-C18:0), EC 4.1.1.65
   proton + phosphatidylserine (dioctadecanoyl, n-C18:0) → Carbon dioxide + phosphatidylethanolamine (dioctadecanoyl, n-C18:0)  (cytoplasm)
   Genes: Gracilibacter_sp_BRH_c7a.RAST.CDS.1617

123. anteisopentadecanoyl-UDP-glucosyltransferase (monoglucosyl)
   1,2-Dianteisopentadecanoyl-sn-glycerol + UDPglucose ⇌ proton + Monoglucosyl-1,2 dianteisopentadecanoylglycerol + UDP  (cytoplasm)
   Genes: Gracilibacter_sp_BRH_c7a.RAST.CDS.2185

124. anteisopentadecanoyl-UDP-glucosyltransferase (diglucosyl)
   Monoglucosyl-1,2 dianteisopentadecanoylglycerol + UDPglucose ⇌ Diglucosyl-1,2 dianteisopentadecanoylglycerol + proton + UDP  (cytoplasm)
   Genes: Gracilibacter_sp_BRH_c7a.RAST.CDS.2185

125. diacylglycerol kinase (n-C12:0), EC 2.7.1.107
   1,2-Diacyl-sn-glycerol (didodecanoyl, n-C12:0) + ATP → ADP + proton + 1,2-didodecanoyl-sn-glycerol 3-phosphate  (cytoplasm)
   Genes: Gracilibacter_sp_BRH_c7a.RAST.CDS.1568

126. diacylglycerol kinase (n-C14:0), EC 2.7.1.107
   1,2-Diacyl-sn-glycerol (ditetradecanoyl, n-C14:0) + ATP → ADP + proton + 1,2-ditetradecanoyl-sn-glycerol 3-phosphate  (cytoplasm)
   Genes: Gracilibacter_sp_BRH_c7a.RAST.CDS.1568

127. diacylglycerol kinase (n-C14:1), EC 2.7.1.107
   1,2-Diacyl-sn-glycerol (ditetradec-7-enoyl, n-C14:1) + ATP → ADP + proton + 1,2-ditetradec-7-enoyl-sn-glycerol 3-phosphate  (cytoplasm)
   Genes: Gracilibacter_sp_BRH_c7a.RAST.CDS.1568

128. diacylglycerol kinase (n-C16:0), EC 2.7.1.107
   1,2-Diacyl-sn-glycerol (dihexadecanoyl, n-C16:0) + ATP → ADP + proton + 1,2-dihexadecanoyl-sn-glycerol 3-phosphate  (cytoplasm)
   Genes: Gracilibacter_sp_BRH_c7a.RAST.CDS.1568

129. diacylglycerol kinase (n-C16:1), EC 2.7.1.107
   1,2-Diacyl-sn-glycerol (dihexadec-9-enoyl, n-C16:1) + ATP → ADP + proton + 1,2-dihexadec-9-enoyl-sn-glycerol 3-phosphate  (cytoplasm)
   Genes: Gracilibacter_sp_BRH_c7a.RAST.CDS.1568

130. diacylglycerol kinase (n-C18:0), EC 2.7.1.107
   1,2-Diacyl-sn-glycerol (dioctadecanoyl, n-C18:0) + ATP → ADP + proton + 1,2-dioctadecanoyl-sn-glycerol 3-phosphate  (cytoplasm)
   Genes: Gracilibacter_sp_BRH_c7a.RAST.CDS.1568

131. diacylglycerol kinase (n-C18:1), EC 2.7.1.107
   1,2-Diacyl-sn-glycerol (dioctadec-11-enoyl, n-C18:1) + ATP → ADP + proton + 1,2-dioctadec-11-enoyl-sn-glycerol 3-phosphate  (cytoplasm)
   Genes: Gracilibacter_sp_BRH_c7a.RAST.CDS.1568

132. anteisopentadecanoyl-Diacylglycerol kinase, EC 2.7.1.107
   1,2-Dianteisopentadecanoyl-sn-glycerol + ATP → ADP + proton + 1,2-dianteisopentadecanoyl-sn-glycerol 3-phosphate (12-methyl-tetradecanoyl, anteiso-C15)  (cytoplasm)
   Genes: Gracilibacter_sp_BRH_c7a.RAST.CDS.1568

133. isohexadecanoyl-Diacylglycerol kinase, EC 2.7.1.107
   1,2-Diisohexadecanoyl-sn-glycerol + ATP → ADP + proton + 1,2-diisohexadecanoyl-sn-glycerol 3-phosphate (14-methyl-pentadecanoyl, iso-C16)  (cytoplasm)
   Genes: Gracilibacter_sp_BRH_c7a.RAST.CDS.1568

134. isopentadecanoyl-Diacylglycerol kinase, EC 2.7.1.107
   1,2-Diisopentadecanoyl-sn-glycerol + ATP → ADP + proton + 1,2-diisopentadecanoyl-sn-glycerol 3-phosphate (13-methyl-tetradecanoyl, iso-C15)  (cytoplasm)
   Genes: Gracilibacter_sp_BRH_c7a.RAST.CDS.1568

135. isotetradecanoyl-Diacylglycerol kinase, EC 2.7.1.107
   1,2-Diisotetradecanoyl-sn-glycerol + ATP → ADP + proton + 1,2-diisotetradecanoyl-sn-glycerol 3-phosphate (12-methyl-tridecanoyl, iso-C14)  (cytoplasm)
   Genes: Gracilibacter_sp_BRH_c7a.RAST.CDS.1568

136. Lysophospholipase L1 (2-acylglycerophosphoethanolamine, n-C12:0), EC 3.1.1.5
   1-Acyl-sn-glycero-3-phosphoethanolamine (n-C12:0) + Water → laurate + sn-Glycero-3-phosphoethanolamine + proton  (cytoplasm)
   Genes: Gracilibacter_sp_BRH_c7a.RAST.CDS.3238

137. Lysophospholipase L1 (2-acylglycerophosphoethanolamine, n-C14:0), EC 3.1.1.5
   1-Acyl-sn-glycero-3-phosphoethanolamine (n-C14:0) + Water → sn-Glycero-3-phosphoethanolamine + proton + tetradecanoate (n-C14:0)  (cytoplasm)
   Genes: Gracilibacter_sp_BRH_c7a.RAST.CDS.3238

138. Lysophospholipase L1 (2-acylglycerophosphoethanolamine, n-C14:1), EC 3.1.1.5
   1-Acyl-sn-glycero-3-phosphoethanolamine (n-C14:1) + Water → sn-Glycero-3-phosphoethanolamine + proton + tetradecenoate (n-C14:1)  (cytoplasm)
   Genes: Gracilibacter_sp_BRH_c7a.RAST.CDS.3238

139. Lysophospholipase L1 (2-acylglycerophosphoethanolamine, n-C16:0), EC 3.1.1.5
   1-Acyl-sn-glycero-3-phosphoethanolamine (n-C16:0) + Water → sn-Glycero-3-phosphoethanolamine + proton + Hexadecanoate (n-C16:0)  (cytoplasm)
   Genes: Gracilibacter_sp_BRH_c7a.RAST.CDS.3238

140. Lysophospholipase L1 (2-acylglycerophosphoethanolamine, n-C16:1), EC 3.1.1.5
   1-Acyl-sn-glycero-3-phosphoethanolamine (n-C16:1) + Water → sn-Glycero-3-phosphoethanolamine + proton + Hexadecenoate (n-C16:1)  (cytoplasm)
   Genes: Gracilibacter_sp_BRH_c7a.RAST.CDS.3238

141. Lysophospholipase L1 (2-acylglycerophosphoethanolamine, n-C18:0), EC 3.1.1.5
   1-Acyl-sn-glycero-3-phosphoethanolamine (n-C18:0) + Water → sn-Glycero-3-phosphoethanolamine + proton + octadecanoate (n-C18:0)  (cytoplasm)
   Genes: Gracilibacter_sp_BRH_c7a.RAST.CDS.3238

142. Lysophospholipase L1 (2-acylglycerophosphoethanolamine, n-C18:1), EC 3.1.1.5
   1-Acyl-sn-glycero-3-phosphoethanolamine (n-C18:1) + Water → sn-Glycero-3-phosphoethanolamine + proton + octadecenoate (n-C18:1)  (cytoplasm)
   Genes: Gracilibacter_sp_BRH_c7a.RAST.CDS.3238

143. Lysophospholipase L1 (2-acylglycerophosphoglycerol, n-C12:0), EC 3.1.1.5
   1-Acyl-sn-glycero-3-phosphoglycerol (n-C12:0) + Water → laurate + Glycerophosphoglycerol + proton  (cytoplasm)
   Genes: Gracilibacter_sp_BRH_c7a.RAST.CDS.3238

144. Lysophospholipase L1 (2-acylglycerophosphoglycerol, n-C14:0), EC 3.1.1.5
   1-Acyl-sn-glycero-3-phosphoglycerol (n-C14:0) + Water → Glycerophosphoglycerol + proton + tetradecanoate (n-C14:0)  (cytoplasm)
   Genes: Gracilibacter_sp_BRH_c7a.RAST.CDS.3238

145. Lysophospholipase L1 (2-acylglycerophosphoglycerol, n-C14:1), EC 3.1.1.5
   1-Acyl-sn-glycero-3-phosphoglycerol (n-C14:1) + Water → Glycerophosphoglycerol + proton + tetradecenoate (n-C14:1)  (cytoplasm)
   Genes: Gracilibacter_sp_BRH_c7a.RAST.CDS.3238

146. Lysophospholipase L1 (2-acylglycerophosphoglycerol, n-C16:0), EC 3.1.1.5
   1-Acyl-sn-glycero-3-phosphoglycerol (n-C16:0) + Water → Glycerophosphoglycerol + proton + Hexadecanoate (n-C16:0)  (cytoplasm)
   Genes: Gracilibacter_sp_BRH_c7a.RAST.CDS.3238

147. Lysophospholipase L1 (2-acylglycerophosphoglycerol, n-C16:1), EC 3.1.1.5
   1-Acyl-sn-glycero-3-phosphoglycerol (n-C16:1) + Water → Glycerophosphoglycerol + proton + Hexadecenoate (n-C16:1)  (cytoplasm)
   Genes: Gracilibacter_sp_BRH_c7a.RAST.CDS.3238

148. Lysophospholipase L1 (2-acylglycerophosphoglycerol, n-C18:0), EC 3.1.1.5
   1-Acyl-sn-glycero-3-phosphoglycerol (n-C18:0) + Water → Glycerophosphoglycerol + proton + octadecanoate (n-C18:0)  (cytoplasm)
   Genes: Gracilibacter_sp_BRH_c7a.RAST.CDS.3238

149. Lysophospholipase L1 (2-acylglycerophosphoglycerol, n-C18:1), EC 3.1.1.5
   1-Acyl-sn-glycero-3-phosphoglycerol (n-C18:1) + Water → Glycerophosphoglycerol + proton + octadecenoate (n-C18:1)  (cytoplasm)
   Genes: Gracilibacter_sp_BRH_c7a.RAST.CDS.3238

150. Lysophospholipase L2 (2-acylglycerophosphotidate, n-C12:0), EC 3.1.1.5
   2-dodecanoyl-sn-glycerol 3-phosphate + Water → laurate + Glycerol 3-phosphate + 2 proton  (cytoplasm)
   Genes: Gracilibacter_sp_BRH_c7a.RAST.CDS.3238

151. Lysophospholipase L2 (2-acylglycerophosphotidate, n-C14:0), EC 3.1.1.5
   2-tetradecanoyl-sn-glycerol 3-phosphate + Water → Glycerol 3-phosphate + 2 proton + tetradecanoate (n-C14:0)  (cytoplasm)
   Genes: Gracilibacter_sp_BRH_c7a.RAST.CDS.3238

152. Lysophospholipase L2 (2-acylglycerophosphotidate, n-C14:1), EC 3.1.1.5
   2-tetradec-7-enoyl-sn-glycerol 3-phosphate + Water → Glycerol 3-phosphate + 2 proton + tetradecenoate (n-C14:1)  (cytoplasm)
   Genes: Gracilibacter_sp_BRH_c7a.RAST.CDS.3238

153. Lysophospholipase L2 (2-acylglycerophosphotidate, n-C16:0), EC 3.1.1.5
   2-hexadecanoyl-sn-glycerol 3-phosphate + Water → Glycerol 3-phosphate + 2 proton + Hexadecanoate (n-C16:0)  (cytoplasm)
   Genes: Gracilibacter_sp_BRH_c7a.RAST.CDS.3238

154. Lysophospholipase L2 (2-acylglycerophosphotidate, n-C16:1), EC 3.1.1.5
   2-hexadec-9-enoyl-sn-glycerol 3-phosphate + Water → Glycerol 3-phosphate + 2 proton + Hexadecenoate (n-C16:1)  (cytoplasm)
   Genes: Gracilibacter_sp_BRH_c7a.RAST.CDS.3238

155. Lysophospholipase L2 (2-acylglycerophosphotidate, n-C18:0), EC 3.1.1.5
   2-octadecanoyl-sn-glycerol 3-phosphate + Water → Glycerol 3-phosphate + 2 proton + octadecanoate (n-C18:0)  (cytoplasm)
   Genes: Gracilibacter_sp_BRH_c7a.RAST.CDS.3238

156. Lysophospholipase L2 (2-acylglycerophosphotidate, n-C18:1), EC 3.1.1.5
   2-octadec-11-enoyl-sn-glycerol 3-phosphate + Water → Glycerol 3-phosphate + 2 proton + octadecenoate (n-C18:1)  (cytoplasm)
   Genes: Gracilibacter_sp_BRH_c7a.RAST.CDS.3238

157. Lysophospholipase L2 (2-acylglycerophosphoethanolamine, n-C12:0), EC 3.1.1.5
   2-Acyl-sn-glycero-3-phosphoethanolamine (n-C12:0) + Water → laurate + sn-Glycero-3-phosphoethanolamine + proton  (cytoplasm)
   Genes: Gracilibacter_sp_BRH_c7a.RAST.CDS.3238

158. Lysophospholipase L2 (2-acylglycerophosphoethanolamine, n-C14:0), EC 3.1.1.5
   2-Acyl-sn-glycero-3-phosphoethanolamine (n-C14:0) + Water → sn-Glycero-3-phosphoethanolamine + proton + tetradecanoate (n-C14:0)  (cytoplasm)
   Genes: Gracilibacter_sp_BRH_c7a.RAST.CDS.3238

159. Lysophospholipase L2 (2-acylglycerophosphoethanolamine, n-C14:1), EC 3.1.1.5
   2-Acyl-sn-glycero-3-phosphoethanolamine (n-C14:1) + Water → sn-Glycero-3-phosphoethanolamine + proton + tetradecenoate (n-C14:1)  (cytoplasm)
   Genes: Gracilibacter_sp_BRH_c7a.RAST.CDS.3238

160. Lysophospholipase L2 (2-acylglycerophosphoethanolamine, n-C16:0), EC 3.1.1.5
   2-Acyl-sn-glycero-3-phosphoethanolamine (n-C16:0) + Water → sn-Glycero-3-phosphoethanolamine + proton + Hexadecanoate (n-C16:0)  (cytoplasm)
   Genes: Gracilibacter_sp_BRH_c7a.RAST.CDS.3238

161. Lysophospholipase L2 (2-acylglycerophosphoethanolamine, n-C16:1), EC 3.1.1.5
   2-Acyl-sn-glycero-3-phosphoethanolamine (n-C16:1) + Water → sn-Glycero-3-phosphoethanolamine + proton + Hexadecenoate (n-C16:1)  (cytoplasm)
   Genes: Gracilibacter_sp_BRH_c7a.RAST.CDS.3238

162. Lysophospholipase L2 (2-acylglycerophosphoethanolamine, n-C18:0), EC 3.1.1.5
   2-Acyl-sn-glycero-3-phosphoethanolamine (n-C18:0) + Water → sn-Glycero-3-phosphoethanolamine + proton + octadecanoate (n-C18:0)  (cytoplasm)
   Genes: Gracilibacter_sp_BRH_c7a.RAST.CDS.3238

163. Lysophospholipase L2 (2-acylglycerophosphoethanolamine, n-C18:1), EC 3.1.1.5
   2-Acyl-sn-glycero-3-phosphoethanolamine (n-C18:1) + Water → sn-Glycero-3-phosphoethanolamine + proton + octadecenoate (n-C18:1)  (cytoplasm)
   Genes: Gracilibacter_sp_BRH_c7a.RAST.CDS.3238

164. Lysophospholipase L2 (2-acylglycerophosphoglycerol, n-C12:0), EC 3.1.1.5
   2-Acyl-sn-glycero-3-phosphoglycerol (n-C12:0) + Water → laurate + Glycerophosphoglycerol + proton  (cytoplasm)
   Genes: Gracilibacter_sp_BRH_c7a.RAST.CDS.3238

165. Lysophospholipase L2 (2-acylglycerophosphoglycerol, n-C14:0), EC 3.1.1.5
   2-Acyl-sn-glycero-3-phosphoglycerol (n-C14:0) + Water → Glycerophosphoglycerol + proton + tetradecanoate (n-C14:0)  (cytoplasm)
   Genes: Gracilibacter_sp_BRH_c7a.RAST.CDS.3238

166. Lysophospholipase L2 (2-acylglycerophosphoglycerol, n-C14:1), EC 3.1.1.5
   2-Acyl-sn-glycero-3-phosphoglycerol (n-C14:1) + Water → Glycerophosphoglycerol + proton + tetradecenoate (n-C14:1)  (cytoplasm)
   Genes: Gracilibacter_sp_BRH_c7a.RAST.CDS.3238

167. Lysophospholipase L2 (2-acylglycerophosphoglycerol, n-C16:0), EC 3.1.1.5
   2-Acyl-sn-glycero-3-phosphoglycerol (n-C16:0) + Water → Glycerophosphoglycerol + proton + Hexadecanoate (n-C16:0)  (cytoplasm)
   Genes: Gracilibacter_sp_BRH_c7a.RAST.CDS.3238

168. Lysophospholipase L2 (2-acylglycerophosphoglycerol, n-C16:1), EC 3.1.1.5
   2-Acyl-sn-glycero-3-phosphoglycerol (n-C16:1) + Water → Glycerophosphoglycerol + proton + Hexadecenoate (n-C16:1)  (cytoplasm)
   Genes: Gracilibacter_sp_BRH_c7a.RAST.CDS.3238

169. Lysophospholipase L2 (2-acylglycerophosphoglycerol, n-C18:0), EC 3.1.1.5
   2-Acyl-sn-glycero-3-phosphoglycerol (n-C18:0) + Water → Glycerophosphoglycerol + proton + octadecanoate (n-C18:0)  (cytoplasm)
   Genes: Gracilibacter_sp_BRH_c7a.RAST.CDS.3238

170. Lysophospholipase L2 (2-acylglycerophosphoglycerol, n-C18:1), EC 3.1.1.5
   2-Acyl-sn-glycero-3-phosphoglycerol (n-C18:1) + Water → Glycerophosphoglycerol + proton + octadecenoate (n-C18:1)  (cytoplasm)
   Genes: Gracilibacter_sp_BRH_c7a.RAST.CDS.3238

Subsystem: Glycerophospholipid metabolism